Biosynthesis of cofactors - Sulfurimonas autotrophica
KEGG pathway sua01240
Organism: Sulfurimonas autotrophica (Prokaryotes > Bacteria > Campylobacterota > Sulfurimonas)
Genes are placed on KEGG's reference pathway by orthology. The organism may not use every step.
Class: Pathway map

Heme biosynthesis, plants and bacteria, glutamate => heme (module M00121, complete in this genome):
1) L-Glutamate => L-Glutamyl-tRNA(Glu). tRNA(Glu) + L-Glutamate + ATP <=> L-Glutamyl-tRNA(Glu) + Diphosphate + AMP (R05578, EC 6.1.1.17). Catalysed by glutamyl-tRNA synthetase: Saut_1127, Saut_2031.
2) L-Glutamyl-tRNA(Glu) => (S)-4-Amino-5-oxopentanoate. L-Glutamyl-tRNA(Glu) + NADPH + H+ <=> (S)-4-Amino-5-oxopentanoate + tRNA(Glu) + NADP+ (R04109, EC 1.2.1.70). Catalysed by glutamyl-tRNA reductase: Saut_0905.
3) (S)-4-Amino-5-oxopentanoate => 5-Aminolevulinate. 5-Aminolevulinate <=> (S)-4-Amino-5-oxopentanoate (R02272, EC 5.4.3.8). Catalysed by glutamate-1-semialdehyde 2,1-aminomutase: Saut_0133, Saut_1221.
4) 5-Aminolevulinate => Porphobilinogen. 2 5-Aminolevulinate <=> Porphobilinogen + 2 H2O (R00036, EC 4.2.1.24). Catalysed by porphobilinogen synthase: Saut_0353.
5) Porphobilinogen => Hydroxymethylbilane. 4 Porphobilinogen + H2O <=> Hydroxymethylbilane + 4 Ammonia (R00084, EC 2.5.1.61). Catalysed by hydroxymethylbilane synthase: Saut_0909.
6) Hydroxymethylbilane => Uroporphyrinogen III. Hydroxymethylbilane <=> Uroporphyrinogen III + H2O (R03165, EC 4.2.1.75). Catalysed by uroporphyrinogen-III synthase: Saut_1785.
7) Uroporphyrinogen III => Coproporphyrinogen III. Uroporphyrinogen III <=> Coproporphyrinogen III + 4 CO2 (R03197, EC 4.1.1.37). Catalysed by uroporphyrinogen decarboxylase: Saut_0662.
8) Coproporphyrinogen III => Protoporphyrinogen IX. Coproporphyrinogen III + 2 S-Adenosyl-L-methionine <=> Protoporphyrinogen IX + 2 CO2 + 2 L-Methionine + 2 5'-Deoxyadenosine (R06895, EC 1.3.98.3). Catalysed by oxygen-independent coproporphyrinogen III oxidase: Saut_1550.
9) Protoporphyrinogen IX => Protoporphyrin. Protoporphyrinogen IX + 3 Acceptor <=> Protoporphyrin + 3 Reduced acceptor (R12605, EC 1.3.99.-). Catalysed by protoporphyrinogen IX oxidase: Saut_0359.
10) Protoporphyrin => Heme. Protoporphyrin + Fe2+ <=> Heme + 2 H+ (R00310, EC 4.98.1.1). Catalysed by protoporphyrin/coproporphyrin ferrochelatase: Saut_1019.

Pyrimidine ribonucleotide biosynthesis, UMP => UDP/UTP,CDP/CTP (module M00052, complete in this genome):
1) UMP <=> UDP. ATP + UMP <=> ADP + UDP (R00158, EC 2.7.4.22). Catalysed by uridylate kinase: Saut_0736.
2) UDP <=> UTP. ATP + UDP <=> ADP + UTP (R00156, EC 2.7.4.6). Catalysed by nucleoside-diphosphate kinase: Saut_0512.
3) UTP => CTP. ATP + UTP + Ammonia <=> ADP + Orthophosphate + CTP (R00571, EC 6.3.4.2). Catalysed by CTP synthase: Saut_2142. Alternatively: ATP + UTP + L-Glutamine + H2O <=> ADP + Orthophosphate + CTP + L-Glutamate (R00573, EC 6.3.4.2). Catalysed by CTP synthase: Saut_2142.
4) CTP <=> CDP. ATP + CDP <=> ADP + CTP (R00570, EC 2.7.4.6). Catalysed by nucleoside-diphosphate kinase: Saut_0512.

NAD biosynthesis, aspartate => quinolinate => NAD (module M00115, complete in this genome):
1) L-Aspartate => Iminoaspartate. L-Aspartate + Oxygen <=> Iminoaspartate + Hydrogen peroxide (R00481, EC 1.4.3.16). Catalysed by L-aspartate oxidase: Saut_1788.
2) Iminoaspartate => Quinolinate. Quinolinate + 2 H2O + Orthophosphate <=> Iminoaspartate + Glycerone phosphate (R04292, EC 2.5.1.72). Catalysed by quinolinate synthase: Saut_0693.
3) Quinolinate => Nicotinate D-ribonucleotide. Nicotinate D-ribonucleotide + Diphosphate + CO2 <=> Quinolinate + 5-Phospho-alpha-D-ribose 1-diphosphate (R03348, EC 2.4.2.19). Catalysed by nicotinate-nucleotide pyrophosphorylase (carboxylating): Saut_0694.
4) Nicotinate D-ribonucleotide => Deamino-NAD+. ATP + Nicotinate D-ribonucleotide <=> Diphosphate + Deamino-NAD+ (R03005, EC 2.7.7.18). Catalysed by nicotinate-nucleotide adenylyltransferase: Saut_0530.
5) Deamino-NAD+ => NAD+. ATP + Deamino-NAD+ + Ammonia <=> AMP + Diphosphate + NAD+ (R00189, EC 6.3.1.5). Catalysed by NAD+ synthase: Saut_0895.

Pantothenate biosynthesis, valine/L-aspartate => pantothenate (module M00119, complete in this genome):
1) L-Valine <=> 3-Methyl-2-oxobutanoic acid. L-Valine + 2-Oxoglutarate <=> 3-Methyl-2-oxobutanoic acid + L-Glutamate (R01214, EC 2.6.1.42). Catalysed by branched-chain amino acid aminotransferase: Saut_1862.
2) 3-Methyl-2-oxobutanoic acid => 2-Dehydropantoate. 5,10-Methylenetetrahydrofolate + 3-Methyl-2-oxobutanoic acid + H2O <=> Tetrahydrofolate + 2-Dehydropantoate (R01226, EC 2.1.2.11). Catalysed by 3-methyl-2-oxobutanoate hydroxymethyltransferase: Saut_1741.
3) 2-Dehydropantoate => (R)-Pantoate. (R)-Pantoate + NADP+ <=> 2-Dehydropantoate + NADPH + H+ (R02472, EC 1.1.1.169). Catalysed by 2-dehydropantoate 2-reductase: Saut_0119.
4) New starting compound: L-Aspartate => beta-Alanine. L-Aspartate <=> beta-Alanine + CO2 (R00489, EC 4.1.1.11). Catalysed by aspartate 1-decarboxylase: Saut_0299.
5) (R)-Pantoate + beta-Alanine => Pantothenate. ATP + (R)-Pantoate + beta-Alanine <=> AMP + Diphosphate + Pantothenate (R02473, EC 6.3.2.1). Catalysed by pantoate--beta-alanine ligase: Saut_0327.

Coenzyme A biosynthesis, pantothenate => CoA (module M00120, complete in this genome):
1) Pantothenate => D-4'-Phosphopantothenate. ATP + Pantothenate <=> ADP + D-4'-Phosphopantothenate (R03018, EC 2.7.1.33). Catalysed by type III pantothenate kinase: Saut_0954.
2) D-4'-Phosphopantothenate => (R)-4'-Phosphopantothenoyl-L-cysteine. CTP + D-4'-Phosphopantothenate + L-Cysteine <=> CMP + Diphosphate + (R)-4'-Phosphopantothenoyl-L-cysteine (R04231, EC 6.3.2.5). Catalysed by phosphopantothenoylcysteine decarboxylase / phosphopantothenate---cysteine ligase: Saut_1284.
3) (R)-4'-Phosphopantothenoyl-L-cysteine => Pantetheine 4'-phosphate. (R)-4'-Phosphopantothenoyl-L-cysteine <=> Pantetheine 4'-phosphate + CO2 (R03269, EC 4.1.1.36). Catalysed by phosphopantothenoylcysteine decarboxylase / phosphopantothenate---cysteine ligase: Saut_1284.
4) Pantetheine 4'-phosphate => Dephospho-CoA. ATP + Pantetheine 4'-phosphate <=> Diphosphate + Dephospho-CoA (R03035, EC 2.7.7.3). Catalysed by pantetheine-phosphate adenylyltransferase: Saut_1101.
5) Dephospho-CoA => CoA. ATP + Dephospho-CoA <=> ADP + CoA (R00130, EC 2.7.1.24). Catalysed by dephospho-CoA kinase: Saut_2125.

Biotin biosynthesis, pimeloyl-ACP/CoA => biotin (module M00123, complete in this genome):
1) Pimeloyl-[acyl-carrier protein] => 8-Amino-7-oxononanoate. Pimeloyl-[acyl-carrier protein] + L-Alanine <=> 8-Amino-7-oxononanoate + Acyl-carrier protein + CO2 (R10124, EC 2.3.1.47). Catalysed by 8-amino-7-oxononanoate synthase: Saut_1882.
2) New starting compound: Pimeloyl-CoA => 8-Amino-7-oxononanoate. Pimeloyl-CoA + L-Alanine <=> 8-Amino-7-oxononanoate + CoA + CO2 (R03210, EC 2.3.1.47). Catalysed by 8-amino-7-oxononanoate synthase: Saut_1882.
3) 8-Amino-7-oxononanoate => 7,8-Diaminononanoate. S-Adenosyl-L-methionine + 8-Amino-7-oxononanoate <=> S-Adenosyl-4-methylthio-2-oxobutanoate + 7,8-Diaminononanoate (R03231, EC 2.6.1.62). Catalysed by adenosylmethionine---8-amino-7-oxononanoate aminotransferase: Saut_1414.
4) 7,8-Diaminononanoate => Dethiobiotin. ATP + 7,8-Diaminononanoate + CO2 <=> ADP + Orthophosphate + Dethiobiotin (R03182, EC 6.3.3.3). Catalysed by dethiobiotin synthetase: Saut_1660.
5) Dethiobiotin => Biotin. Dethiobiotin + Sulfur donor + 2 S-Adenosyl-L-methionine + 2 e- + 2 H+ <=> Biotin + 2 L-Methionine + 2 5'-Deoxyadenosine (R01078, EC 2.8.1.6). Catalysed by biotin synthase: Saut_0124.

Molybdenum cofactor biosynthesis, GTP => molybdenum cofactor (module M00880, complete in this genome):
1) GTP => (8S)-3',8-Cyclo-7,8-dihydroguanosine 5'-triphosphate. GTP + S-Adenosyl-L-methionine + Reduced acceptor <=> (8S)-3',8-Cyclo-7,8-dihydroguanosine 5'-triphosphate + 5'-Deoxyadenosine + L-Methionine + Acceptor (R09394, EC 4.1.99.22). Catalysed by GTP 3',8-cyclase: Saut_1923.
2) (8S)-3',8-Cyclo-7,8-dihydroguanosine 5'-triphosphate => Precursor Z. (8S)-3',8-Cyclo-7,8-dihydroguanosine 5'-triphosphate + H2O <=> Precursor Z + Diphosphate (R11372, EC 4.6.1.17). Catalysed by cyclic pyranopterin monophosphate synthase: Saut_2090.
3) Precursor Z => Molybdopterin. Precursor Z + 2 Thiocarboxy-[sulfur-carrier protein] <=> Molybdopterin + 2 Sulfur-carrier protein (R09395, EC 2.8.1.12). Catalysed by molybdopterin synthase catalytic subunit: Saut_0207.
4) Molybdopterin => Adenylated molybdopterin. ATP + Molybdopterin <=> Diphosphate + Adenylated molybdopterin (R09726, EC 2.7.7.75). Catalysed by molybdopterin adenylyltransferase: Saut_1262.
5) Adenylated molybdopterin => Molybdoenzyme molybdenum cofactor. Adenylated molybdopterin + Molybdate <=> Molybdoenzyme molybdenum cofactor + AMP + H2O (R09735, EC 2.10.1.1). Catalysed by molybdopterin molybdotransferase: Saut_0208, Saut_1920.

Menaquinone biosynthesis, modified futalosine pathway (module M00931, complete in this genome):
1) Chorismate => 3-[(1-Carboxyvinyl)oxy]benzoate. Chorismate <=> 3-[(1-Carboxyvinyl)oxy]benzoate + H2O (R10666, EC 4.2.1.151). Catalysed by chorismate dehydratase: Saut_0205.
2) 3-[(1-Carboxyvinyl)oxy]benzoate => 6-Amino-6-deoxyfutalosine. S-Adenosyl-L-methionine + 3-[(1-Carboxyvinyl)oxy]benzoate + H2O <=> 6-Amino-6-deoxyfutalosine + L-Methionine + HCO3- (R10667, EC 2.5.1.120). Catalysed by aminodeoxyfutalosine synthase: Saut_1516.
3) 6-Amino-6-deoxyfutalosine => Dehypoxanthine futalosine. 6-Amino-6-deoxyfutalosine + H2O <=> Dehypoxanthine futalosine + Adenine (R10668, EC 3.2.2.30). Catalysed by adenosylhomocysteine/aminodeoxyfutalosine nucleosidase: Saut_0788.
4) Dehypoxanthine futalosine => Cyclic dehypoxanthine futalosine. Dehypoxanthine futalosine + S-Adenosyl-L-methionine <=> Cyclic dehypoxanthine futalosine + 5'-Deoxyadenosine + L-Methionine (R08588, EC 1.21.98.1). Catalysed by cyclic dehypoxanthinyl futalosine synthase: Saut_0374.
5) Cyclic dehypoxanthine futalosine => 1,4-Dihydroxy-6-naphthoate. Cyclic dehypoxanthine futalosine <=> 1,4-Dihydroxy-6-naphthoate + Glycerone (R08589, EC 4.1.99.29). Catalysed by 5,8-dihydroxy-2-naphthoate synthase: Saut_0105.

Adenine ribonucleotide biosynthesis, IMP => ADP,ATP (module M00049, complete in this genome):
1) IMP => N6-(1,2-Dicarboxyethyl)-AMP. GTP + IMP + L-Aspartate <=> GDP + Orthophosphate + N6-(1,2-Dicarboxyethyl)-AMP (R01135, EC 6.3.4.4). Catalysed by adenylosuccinate synthase: Saut_1970.
2) N6-(1,2-Dicarboxyethyl)-AMP => AMP. N6-(1,2-Dicarboxyethyl)-AMP <=> Fumarate + AMP (R01083, EC 4.3.2.2). Catalysed by adenylosuccinate lyase: Saut_2156.
3) AMP => ADP. ATP + AMP <=> 2 ADP (R00127, EC 2.7.4.3). Catalysed by adenylate kinase: Saut_1195, Saut_1197.
4) ADP => ATP. ATP + NDP <=> ADP + Nucleoside triphosphate (R00331, EC 2.7.4.6). Catalysed by nucleoside-diphosphate kinase: Saut_0512.

Pimeloyl-ACP biosynthesis, BioC-BioH pathway, malonyl-ACP => pimeloyl-ACP (module M00572, partly present):
1) Malonyl-[acyl-carrier protein] => Malonyl-[acp] methyl ester. S-Adenosyl-L-methionine + Malonyl-[acyl-carrier protein] <=> S-Adenosyl-L-homocysteine + Malonyl-[acp] methyl ester (R09543, EC 2.1.1.197). Catalysed by malonyl-CoA O-methyltransferase: Saut_2134.
2) Malonyl-[acp] methyl ester => 3-Ketoglutaryl-[acp] methyl ester. Malonyl-[acp] methyl ester + Malonyl-[acyl-carrier protein] <=> 3-Ketoglutaryl-[acp] methyl ester + CO2 + Acyl-carrier protein (R10115, EC 2.3.1.179). Catalysed by 3-oxoacyl-[acyl-carrier-protein] synthase II: Saut_0568.
3) 3-Ketoglutaryl-[acp] methyl ester => 3-Hydroxyglutaryl-[acp] methyl ester. 3-Ketoglutaryl-[acp] methyl ester + NADPH + H+ <=> 3-Hydroxyglutaryl-[acp] methyl ester + NADP+ (R10116, EC 1.1.1.100). Catalysed by 3-oxoacyl-[acyl-carrier protein] reductase: Saut_0566.
4) 3-Hydroxyglutaryl-[acp] methyl ester => Enoylglutaryl-[acp] methyl ester. 3-Hydroxyglutaryl-[acp] methyl ester <=> Enoylglutaryl-[acp] methyl ester + H2O (R10117, EC 4.2.1.59). Catalysed by 3-hydroxyacyl-[acyl-carrier-protein] dehydratase: Saut_1474.
5) Enoylglutaryl-[acp] methyl ester => Glutaryl-[acp] methyl ester. Enoylglutaryl-[acp] methyl ester + NADPH + H+ <=> Glutaryl-[acp] methyl ester + NADP+ (R10118, EC 1.3.1.10). Catalysed by enoyl-[acyl-carrier protein] reductase I: Saut_0534.
6) Glutaryl-[acp] methyl ester => 3-Ketopimeloyl-[acp] methyl ester. Glutaryl-[acp] methyl ester + Malonyl-[acyl-carrier protein] <=> 3-Ketopimeloyl-[acp] methyl ester + CO2 + Acyl-carrier protein (R10119, EC 2.3.1.179). Catalysed by 3-oxoacyl-[acyl-carrier-protein] synthase II: Saut_0568.
7) 3-Ketopimeloyl-[acp] methyl ester => 3-Hydroxypimeloyl-[acp] methyl ester. 3-Ketopimeloyl-[acp] methyl ester + NADPH + H+ <=> 3-Hydroxypimeloyl-[acp] methyl ester + NADP+ (R10120, EC 1.1.1.100). Catalysed by 3-oxoacyl-[acyl-carrier protein] reductase: Saut_0566.
8) 3-Hydroxypimeloyl-[acp] methyl ester => Enoylpimeloyl-[acp] methyl ester. 3-Hydroxypimeloyl-[acp] methyl ester <=> Enoylpimeloyl-[acp] methyl ester + H2O (R10121, EC 4.2.1.59). Catalysed by 3-hydroxyacyl-[acyl-carrier-protein] dehydratase: Saut_1474.
9) Enoylpimeloyl-[acp] methyl ester => Pimeloyl-[acyl-carrier protein] methyl ester. Enoylpimeloyl-[acp] methyl ester + NADPH + H+ <=> Pimeloyl-[acyl-carrier protein] methyl ester + NADP+ (R10122, EC 1.3.1.10). Catalysed by enoyl-[acyl-carrier protein] reductase I: Saut_0534.
10) Pimeloyl-[acyl-carrier protein] methyl ester => Pimeloyl-[acyl-carrier protein]. Reaction R09725. No gene is listed for this step.

Riboflavin biosynthesis, plants and bacteria, GTP => riboflavin/FMN/FAD (module M00125, partly present):
1) GTP => 2,5-Diamino-6-(5-phospho-D-ribosylamino)pyrimidin-4(3H)-one. GTP + 4 H2O <=> Formate + 2,5-Diamino-6-(5-phospho-D-ribosylamino)pyrimidin-4(3H)-one + 2 Orthophosphate (R00425, EC 3.5.4.25). Catalysed by GTP cyclohydrolase II: Saut_0352; 3,4-dihydroxy 2-butanone 4-phosphate synthase / GTP cyclohydrolase II: GTP cyclohydrolase II (Saut_1031).
2) 2,5-Diamino-6-(5-phospho-D-ribosylamino)pyrimidin-4(3H)-one => 5-Amino-6-(5'-phosphoribosylamino)uracil. 2,5-Diamino-6-(5-phospho-D-ribosylamino)pyrimidin-4(3H)-one + H2O <=> 5-Amino-6-(5'-phosphoribosylamino)uracil + Ammonia (R03459, EC 3.5.4.26). Catalysed by diaminohydroxyphosphoribosylaminopyrimidine deaminase / 5-amino-6-(5-phosphoribosylamino)uracil reductase: Saut_0704.
3) 5-Amino-6-(5'-phosphoribosylamino)uracil => 5-Amino-6-(5'-phospho-D-ribitylamino)uracil. 5-Amino-6-(5'-phospho-D-ribitylamino)uracil + NADP+ <=> 5-Amino-6-(5'-phosphoribosylamino)uracil + NADPH + H+ (R03458, EC 1.1.1.193). Catalysed by diaminohydroxyphosphoribosylaminopyrimidine deaminase / 5-amino-6-(5-phosphoribosylamino)uracil reductase: Saut_0704.
4) 5-Amino-6-(5'-phospho-D-ribitylamino)uracil => 5-Amino-6-(1-D-ribitylamino)uracil. Reaction R07280. No gene is listed for this step.
5) New starting compound: D-Ribulose 5-phosphate => L-3,4-Dihydroxybutan-2-one 4-phosphate. D-Ribulose 5-phosphate <=> L-3,4-Dihydroxybutan-2-one 4-phosphate + Formate (R07281, EC 4.1.99.12). Catalysed by 3,4-dihydroxy 2-butanone 4-phosphate synthase / GTP cyclohydrolase II: GTP cyclohydrolase II.
6) 5-Amino-6-(1-D-ribitylamino)uracil + L-3,4-Dihydroxybutan-2-one 4-phosphate => 6,7-Dimethyl-8-(D-ribityl)lumazine. 5-Amino-6-(1-D-ribitylamino)uracil + L-3,4-Dihydroxybutan-2-one 4-phosphate <=> 6,7-Dimethyl-8-(D-ribityl)lumazine + 2 H2O + Orthophosphate (R04457, EC 2.5.1.78). Catalysed by 6,7-dimethyl-8-ribityllumazine synthase: Saut_0371.
7) 6,7-Dimethyl-8-(D-ribityl)lumazine => Riboflavin. 2 6,7-Dimethyl-8-(D-ribityl)lumazine <=> Riboflavin + 5-Amino-6-(1-D-ribitylamino)uracil (R00066, EC 2.5.1.9). Catalysed by riboflavin synthase: Saut_1933.
8) Riboflavin => FMN. ATP + Riboflavin <=> ADP + FMN (R00549, EC 2.7.1.26). Catalysed by riboflavin kinase / FMN adenylyltransferase: Saut_0886.
9) FMN => FAD. ATP + FMN <=> Diphosphate + FAD (R00161, EC 2.7.7.2). Catalysed by riboflavin kinase / FMN adenylyltransferase: Saut_0886.

Cobalamin biosynthesis, cobyrinate a,c-diamide => cobalamin (module M00122, partly present):
1) Cob(II)yrinate a,c diamide => Adenosyl cobyrinate a,c diamide. Reaction R12184. No gene is listed for this step.
2) Adenosyl cobyrinate a,c diamide => Adenosyl cobyrinate hexaamide. Adenosyl cobyrinate a,c diamide + 4 L-Glutamine + 4 ATP + 4 H2O <=> Adenosyl cobyrinate hexaamide + 4 L-Glutamate + 4 Orthophosphate + 4 ADP (R05225, EC 6.3.5.10). Catalysed by adenosylcobyric acid synthase: Saut_0086.
3) Adenosyl cobyrinate hexaamide => Adenosyl cobinamide. ATP + Adenosyl cobyrinate hexaamide + (R)-1-Aminopropan-2-ol <=> ADP + Orthophosphate + Adenosyl cobinamide (R07302, EC 6.3.1.10). Catalysed by adenosylcobinamide-phosphate synthase: Saut_0085.
4) Adenosyl cobinamide => Adenosyl cobinamide phosphate. Adenosyl cobinamide + ATP <=> Adenosyl cobinamide phosphate + ADP (R05221, EC 2.7.1.156). Catalysed by adenosylcobinamide kinase / adenosylcobinamide-phosphate guanylyltransferase: Saut_0056. Alternatively: Adenosyl cobinamide + GTP <=> Adenosyl cobinamide phosphate + GDP (R06558, EC 2.7.1.156). Catalysed by adenosylcobinamide kinase / adenosylcobinamide-phosphate guanylyltransferase: Saut_0056.
Alternative to steps 3-4: Adenosyl cobyrinate hexaamide => Adenosyl cobinamide phosphate. Adenosyl cobyrinate hexaamide + D-1-Aminopropan-2-ol O-phosphate + ATP <=> Adenosyl cobinamide phosphate + ADP + Orthophosphate (R06529, EC 6.3.1.10). Catalysed by adenosylcobinamide-phosphate synthase: Saut_0085.
5) Adenosyl cobinamide phosphate => Adenosine-GDP-cobinamide. Adenosyl cobinamide phosphate + GTP <=> Adenosine-GDP-cobinamide + Diphosphate (R05222, EC 2.7.7.62). Catalysed by adenosylcobinamide kinase / adenosylcobinamide-phosphate guanylyltransferase: Saut_0056.
6) New starting compound: Dimethylbenzimidazole => N1-(5-Phospho-alpha-D-ribosyl)-5,6-dimethylbenzimidazole. Reaction R04148. No gene is listed for this step.
7) N1-(5-Phospho-alpha-D-ribosyl)-5,6-dimethylbenzimidazole => alpha-Ribazole. N1-(5-Phospho-alpha-D-ribosyl)-5,6-dimethylbenzimidazole + H2O <=> alpha-Ribazole + Orthophosphate (R04594, EC 3.1.3.73). Catalysed by alpha-ribazole phosphatase: Saut_0058.
8) Adenosine-GDP-cobinamide + alpha-Ribazole => Cobamide coenzyme. Cobamide coenzyme + GMP <=> Adenosine-GDP-cobinamide + alpha-Ribazole (R05223, EC 2.7.8.26). Catalysed by adenosylcobinamide-GDP ribazoletransferase: Saut_0057.

Siroheme biosynthesis, glutamyl-tRNA => siroheme (module M00846, partly present):
1) L-Glutamyl-tRNA(Glu) => (S)-4-Amino-5-oxopentanoate. Reaction R04109 (Saut_0905), as in step 2 of module M00121.
2) (S)-4-Amino-5-oxopentanoate => 5-Aminolevulinate. Reaction R02272 (Saut_0133, Saut_1221), as in step 3 of module M00121.
3) 5-Aminolevulinate => Porphobilinogen. Reaction R00036 (Saut_0353), as in step 4 of module M00121.
4) Porphobilinogen => Hydroxymethylbilane. Reaction R00084 (Saut_0909), as in step 5 of module M00121.
5) Hydroxymethylbilane => Uroporphyrinogen III. Reaction R03165 (Saut_1785), as in step 6 of module M00121.
6) Uroporphyrinogen III => Precorrin 2. 2 S-Adenosyl-L-methionine + Uroporphyrinogen III <=> 2 S-Adenosyl-L-homocysteine + Precorrin 2 (R03194, EC 2.1.1.107). Catalysed by uroporphyrin-III C-methyltransferase: Saut_0835.
7) Precorrin 2 => Sirohydrochlorin. Precorrin 2 + NAD+ <=> Sirohydrochlorin + NADH + H+ (R03947, EC 1.3.1.76). Catalysed by precorrin-2 dehydrogenase: Saut_0826.
8) Sirohydrochlorin => Siroheme. Reaction R02864. No gene is listed for this step.

De novo pyrimidine biosynthesis, glutamine (+ PRPP) => UMP (module M00051, partly present):
1) L-Glutamine => Carbamoyl phosphate. 2 ATP + L-Glutamine + HCO3- + H2O <=> 2 ADP + Orthophosphate + L-Glutamate + Carbamoyl phosphate (R00575, EC 6.3.5.5). Catalysed by carbamoyl-phosphate synthase large subunit: Saut_1480; carbamoyl-phosphate synthase small subunit: Saut_1966.
2) Carbamoyl phosphate => N-Carbamoyl-L-aspartate. Carbamoyl phosphate + L-Aspartate <=> Orthophosphate + N-Carbamoyl-L-aspartate (R01397, EC 2.1.3.2). Catalysed by aspartate carbamoyltransferase catalytic subunit: Saut_1659.
3) N-Carbamoyl-L-aspartate => (S)-Dihydroorotate. (S)-Dihydroorotate + H2O <=> N-Carbamoyl-L-aspartate (R01993, EC 3.5.2.3). Catalysed by dihydroorotase: Saut_0649, Saut_1004.
4) (S)-Dihydroorotate => Orotate. (S)-Dihydroorotate + Quinone <=> Orotate + Hydroquinone (R01868, EC 1.3.5.2). Catalysed by dihydroorotate dehydrogenase: Saut_0932.
5) Orotate + 5-Phospho-alpha-D-ribose 1-diphosphate => Orotidine 5'-phosphate. Orotidine 5'-phosphate + Diphosphate <=> Orotate + 5-Phospho-alpha-D-ribose 1-diphosphate (R01870, EC 2.4.2.10). Catalysed by orotate phosphoribosyltransferase: Saut_2140.
6) Orotidine 5'-phosphate => UMP. Orotidine 5'-phosphate <=> UMP + CO2 (R00965, EC 4.1.1.23). Catalysed by orotidine-5'-phosphate decarboxylase: Saut_1470.

Thiamine biosynthesis, prokaryotes, AIR (+ DXP/tyrosine) => TMP/TPP (module M00127, partly present):
1) Sulfur-carrier protein => Adenylyl-[sulfur-carrier protein]. Reaction R07459. No gene is listed for this step.
2) Adenylyl-[sulfur-carrier protein] => Thiocarboxy-[sulfur-carrier protein]. [Enzyme]-S-sulfanylcysteine + Adenylyl-[sulfur-carrier protein] + Reduced acceptor <=> AMP + Thiocarboxy-[sulfur-carrier protein] + [Enzyme]-cysteine + Acceptor (R07461, EC 2.8.1.4). Catalysed by tRNA uracil 4-sulfurtransferase: Saut_1196.
3) New starting compound: L-Tyrosine => Iminoglycine. Reaction R10246. No gene is listed for this step.
4) 1-Deoxy-D-xylulose 5-phosphate + Iminoglycine + Thiocarboxy-[sulfur-carrier protein] => 2-[(2R,5Z)-2-Carboxy-4-methylthiazol-5(2H)-ylidene]ethyl phosphate. 1-Deoxy-D-xylulose 5-phosphate + Iminoglycine + Thiocarboxy-[sulfur-carrier protein] <=> 2-[(2R,5Z)-2-Carboxy-4-methylthiazol-5(2H)-ylidene]ethyl phosphate + Sulfur-carrier protein + 2 H2O (R10247, EC 2.8.1.10). Catalysed by thiazole synthase: Saut_0195.
5) 2-[(2R,5Z)-2-Carboxy-4-methylthiazol-5(2H)-ylidene]ethyl phosphate => 2-(2-Carboxy-4-methylthiazol-5-yl)ethyl phosphate. Reaction R09977. No gene is listed for this step.
6) New starting compound: Aminoimidazole ribotide => 4-Amino-2-methyl-5-(phosphooxymethyl)pyrimidine. Aminoimidazole ribotide + S-Adenosyl-L-methionine <=> 4-Amino-2-methyl-5-(phosphooxymethyl)pyrimidine + 5'-Deoxyadenosine + L-Methionine + Formate + CO (R03472, EC 4.1.99.17). Catalysed by phosphomethylpyrimidine synthase: Saut_1524.
7) 4-Amino-2-methyl-5-(phosphooxymethyl)pyrimidine => 4-Amino-5-hydroxymethyl-2-methylpyrimidine diphosphate. Reaction R04509. No gene is listed for this step.
8) 4-Amino-5-hydroxymethyl-2-methylpyrimidine diphosphate + 2-(2-Carboxy-4-methylthiazol-5-yl)ethyl phosphate => Thiamin monophosphate. 4-Amino-5-hydroxymethyl-2-methylpyrimidine diphosphate + 2-(2-Carboxy-4-methylthiazol-5-yl)ethyl phosphate <=> Thiamin monophosphate + Diphosphate + CO2 (R10712, EC 2.5.1.3). Catalysed by thiamine-phosphate pyrophosphorylase: Saut_1052, Saut_1347.
9) Thiamin monophosphate => Thiamin diphosphate. ATP + Thiamin monophosphate <=> ADP + Thiamin diphosphate (R00617, EC 2.7.4.16). Catalysed by thiamine-monophosphate kinase: Saut_1254.

C1-unit interconversion, prokaryotes (module M00140, partly present):
1) Tetrahydrofolate => 5,10-Methylenetetrahydrofolate. 5,10-Methylenetetrahydrofolate + Glycine + H2O <=> Tetrahydrofolate + L-Serine (R00945, EC 2.1.2.1). Catalysed by glycine hydroxymethyltransferase: Saut_1404.
2) 5,10-Methylenetetrahydrofolate <=> 5,10-Methenyltetrahydrofolate. 5,10-Methylenetetrahydrofolate + NADP+ <=> 5,10-Methenyltetrahydrofolate + NADPH (R01220, EC 1.5.1.5). Catalysed by methylenetetrahydrofolate dehydrogenase (NADP+) / methenyltetrahydrofolate cyclohydrolase: 5 (Saut_1226).
3) 5,10-Methenyltetrahydrofolate <=> 10-Formyltetrahydrofolate. 5,10-Methenyltetrahydrofolate + H2O <=> 10-Formyltetrahydrofolate + H+ (R01655, EC 3.5.4.9). Catalysed by methylenetetrahydrofolate dehydrogenase (NADP+) / methenyltetrahydrofolate cyclohydrolase: 5.
4) 10-Formyltetrahydrofolate => Tetrahydrofolate. Reaction R00943. No gene is listed for this step.

Lipoic acid biosynthesis, plants and bacteria, octanoyl-ACP => dihydrolipoyl-E2/H (module M00881, partly present):
1) Octanoyl-[acp] => [Lipoyl-carrier protein E2]-N6-octanoyl-L-lysine. Reaction R12427. No gene is listed for this step.
2) [Lipoyl-carrier protein E2]-N6-octanoyl-L-lysine => Enzyme N6-(dihydrolipoyl)lysine. [Lipoyl-carrier protein E2]-N6-octanoyl-L-lysine + [Fe-S] cluster scaffold protein carrying a [4Fe-4S]2+ cluster + 2 S-Adenosyl-L-methionine + 2 Reduced [2Fe-2S] ferredoxin + 8 H+ <=> Enzyme N6-(dihydrolipoyl)lysine + [Fe-S] cluster scaffold protein + 2 Hydrogen sulfide + 4 Fe2+ + 2 L-Methionine + 2 5'-Deoxyadenosine + 2 Oxidized [2Fe-2S] ferredoxin (R12423, EC 2.8.1.8). Catalysed by lipoyl synthase: Saut_0487.
3) From the substrate of step 1: Octanoyl-[acp] => [Glycine cleavage system H]-N6-octanoyl-L-lysine. Octanoyl-[acp] + Glycine cleavage system H <=> [Glycine cleavage system H]-N6-octanoyl-L-lysine + Acyl-carrier protein (R12428, EC 2.3.1.181). Catalysed by lipoyl(octanoyl) transferase: Saut_0555.
4) [Glycine cleavage system H]-N6-octanoyl-L-lysine => Dihydrolipoylprotein. [Glycine cleavage system H]-N6-octanoyl-L-lysine + [Fe-S] cluster scaffold protein carrying a [4Fe-4S]2+ cluster + 2 S-Adenosyl-L-methionine + 2 Reduced [2Fe-2S] ferredoxin + 8 H+ <=> Dihydrolipoylprotein + [Fe-S] cluster scaffold protein + 2 Hydrogen sulfide + 4 Fe2+ + 2 L-Methionine + 2 5'-Deoxyadenosine + 2 Oxidized [2Fe-2S] ferredoxin (R12424, EC 2.8.1.8). Catalysed by lipoyl synthase: Saut_0487.

Further reactions:
Demethylmenaquinol => Menaquinol. Demethylmenaquinol + S-Adenosyl-L-methionine <=> Menaquinol + S-Adenosyl-L-homocysteine (R09736, EC 2.1.1.163). Catalysed by demethylmenaquinone methyltransferase / 2-methoxy-6-polyprenyl-1,4-benzoquinol methylase: Saut_0705.
4-Hydroxybenzoate + all-trans-Polyprenyl diphosphate => 4-Hydroxy-3-polyprenylbenzoate. all-trans-Polyprenyl diphosphate + 4-Hydroxybenzoate <=> 4-Hydroxy-3-polyprenylbenzoate + Diphosphate (R05000, EC 2.5.1.39). Catalysed by 4-hydroxybenzoate polyprenyltransferase: Saut_0387.
4-Hydroxy-3-polyprenylbenzoate => 2-Polyprenylphenol. 2-Polyprenylphenol + CO2 <=> 4-Hydroxy-3-polyprenylbenzoate (R04985, EC 4.1.1.98). Catalysed by 4-hydroxy-3-polyprenylbenzoate decarboxylase: Saut_0910; flavin prenyltransferase: Saut_1102.
2-Methoxy-6-all-trans-polyprenyl-1,4-benzoquinol => 5-Methoxy-2-methyl-3-(all-trans-polyprenyl)benzene-1,4-diol. S-Adenosyl-L-methionine + 2-Methoxy-6-all-trans-polyprenyl-1,4-benzoquinol <=> S-Adenosyl-L-homocysteine + 5-Methoxy-2-methyl-3-(all-trans-polyprenyl)benzene-1,4-diol (R09737, EC 2.1.1.201). Catalysed by demethylmenaquinone methyltransferase / 2-methoxy-6-polyprenyl-1,4-benzoquinol methylase: Saut_0705.
Coproporphyrin III => Fe-coproporphyrin III. Fe-coproporphyrin III + 2 H+ <=> Coproporphyrin III + Fe2+ (R11329, EC 4.99.1.9). Catalysed by protoporphyrin/coproporphyrin ferrochelatase: Saut_1019.
7,8-Dihydroneopterin => 6-(Hydroxymethyl)-7,8-dihydropterin. 7,8-Dihydroneopterin <=> Glycolaldehyde + 6-(Hydroxymethyl)-7,8-dihydropterin (R03504, EC 4.1.2.25). Catalysed by 7,8-dihydroneopterin aldolase/epimerase/oxygenase: Saut_0691.
6-(Hydroxymethyl)-7,8-dihydropterin => Dihydropteroate. 6-(Hydroxymethyl)-7,8-dihydropterin + 4-Aminobenzoate <=> Dihydropteroate + H2O (R03066, EC 2.5.1.15). Catalysed by dihydropteroate synthase: Saut_1699.
6-Hydroxymethyl-7,8-dihydropterin diphosphate => Dihydropteroate. 6-Hydroxymethyl-7,8-dihydropterin diphosphate + 4-Aminobenzoate <=> Diphosphate + Dihydropteroate (R03067, EC 2.5.1.15). Catalysed by dihydropteroate synthase: Saut_1699.
Dihydropteroate => Dihydrofolate. ATP + Dihydropteroate + L-Glutamate <=> ADP + Orthophosphate + Dihydrofolate (R02237, EC 6.3.2.12, 6.3.2.17). Catalysed by dihydrofolate synthase / folylpolyglutamate synthase: Saut_0590.
D-Glucose 1-phosphate => UDP-glucose. UTP + D-Glucose 1-phosphate <=> Diphosphate + UDP-glucose (R00289, EC 2.7.7.9). Catalysed by UTP--glucose-1-phosphate uridylyltransferase: Saut_1512.
O-Phospho-4-hydroxy-L-threonine => 2-Amino-3-oxo-4-phosphonooxybutyrate. O-Phospho-4-hydroxy-L-threonine + NAD+ <=> 2-Amino-3-oxo-4-phosphonooxybutyrate + NADH + H+ (R05681, EC 1.1.1.262). Catalysed by 4-hydroxythreonine-4-phosphate dehydrogenase: Saut_0967.
2-Amino-3-oxo-4-phosphonooxybutyrate => 3-Amino-2-oxopropyl phosphate. 2-Amino-3-oxo-4-phosphonooxybutyrate <=> 3-Amino-2-oxopropyl phosphate + CO2 (R07406, EC 1.1.1.262). Catalysed by 4-hydroxythreonine-4-phosphate dehydrogenase: Saut_0967.
3-Amino-2-oxopropyl phosphate => Pyridoxine phosphate. 3-Amino-2-oxopropyl phosphate + 1-Deoxy-D-xylulose 5-phosphate <=> Pyridoxine phosphate + Orthophosphate + 2 H2O (R05838, EC 2.6.99.2). Catalysed by pyridoxine 5-phosphate synthase: Saut_0968.
6-Amino-6-deoxyfutalosine => Futalosine. 6-Amino-6-deoxyfutalosine + H2O <=> Futalosine + Ammonia (R10695, EC 3.5.4.40). Catalysed by aminodeoxyfutalosine deaminase: Saut_0709.
8-Amino-7-(carboxyamino)nonanoate => Dethiobiotin. 8-Amino-7-(carboxyamino)nonanoate + ATP <=> Dethiobiotin + ADP + Orthophosphate (R12934, EC 6.3.3.3). Catalysed by dethiobiotin synthetase: Saut_1660.
Siroheme => 12,18-Didecarboxysiroheme. Siroheme <=> 12,18-Didecarboxysiroheme + 2 CO2 (R12000, EC 4.1.1.111). Catalysed by siroheme decarboxylase: Saut_0825.
Chorismate => 4-Amino-4-deoxychorismate. Chorismate + L-Glutamine <=> 4-Amino-4-deoxychorismate + L-Glutamate (R01716, EC 2.6.1.85). Catalysed by para-aminobenzoate synthetase component I: Saut_1658.
4-Amino-4-deoxychorismate => 4-Aminobenzoate. 4-Amino-4-deoxychorismate <=> 4-Aminobenzoate + Pyruvate (R05553, EC 4.1.3.38). Catalysed by 4-amino-4-deoxychorismate lyase: Saut_1774.
GTP => 7,8-Dihydroneopterin 3'-triphosphate. GTP + H2O <=> 7,8-Dihydroneopterin 3'-triphosphate + Formate (R00424, EC 3.5.4.16). Catalysed by GTP cyclohydrolase IA: Saut_2146; GTP cyclohydrolase I: Saut_1764.
7,8-Dihydroneopterin 3'-triphosphate => 6-Pyruvoyltetrahydropterin. 7,8-Dihydroneopterin 3'-triphosphate <=> 6-Pyruvoyltetrahydropterin + Triphosphate (R04286, EC 4.2.3.12). Catalysed by 6-pyruvoyltetrahydropterin/6-carboxytetrahydropterin synthase: Saut_1921.
4-Methyl-5-(2-phosphooxyethyl)thiazole + 4-Amino-5-hydroxymethyl-2-methylpyrimidine diphosphate => Thiamin monophosphate. 4-Amino-5-hydroxymethyl-2-methylpyrimidine diphosphate + 4-Methyl-5-(2-phosphooxyethyl)thiazole <=> Diphosphate + Thiamin monophosphate (R03223, EC 2.5.1.3). Catalysed by thiamine-phosphate pyrophosphorylase: Saut_1052, Saut_1347.
NAD+ => NADP+. ATP + NAD+ <=> ADP + NADP+ (R00104, EC 2.7.1.23). Catalysed by NAD+ kinase: Saut_1193.
6-Hydroxymethyl-7,8-dihydropterin diphosphate => N-[(7,8-Dihydropterin-6-yl)methyl]-4-(beta-D-ribofuranosyl)aniline 5'-phosphate. 6-Hydroxymethyl-7,8-dihydropterin diphosphate + 4-(beta-D-Ribofuranosyl)aniline 5'-phosphate <=> N-[(7,8-Dihydropterin-6-yl)methyl]-4-(beta-D-ribofuranosyl)aniline 5'-phosphate + Diphosphate (R10339, EC 2.5.1.105). Catalysed by 7,8-dihydropterin-6-yl-methyl-4-(beta-D-ribofuranosyl)aminobenzene 5'-phosphate synthase: Saut_1887.
Tetrahydrofolate <=> THF-L-glutamate. ATP + Tetrahydrofolate + L-Glutamate <=> ADP + Orthophosphate + THF-L-glutamate (R00942, EC 6.3.2.17). Catalysed by dihydrofolate synthase / folylpolyglutamate synthase: Saut_0590.
Enzyme N6-(dihydrolipoyl)lysine <=> Enzyme N6-(lipoyl)lysine. Enzyme N6-(dihydrolipoyl)lysine + NAD+ <=> Enzyme N6-(lipoyl)lysine + NADH + H+ (R07618, EC 1.8.1.4). Catalysed by dihydrolipoyl dehydrogenase: Saut_0486, Saut_0554.
L-Methionine => S-Adenosyl-L-methionine. Orthophosphate + Diphosphate + S-Adenosyl-L-methionine <=> ATP + L-Methionine + H2O (R00177, EC 2.5.1.6). Catalysed by S-adenosylmethionine synthetase: Saut_0466, Saut_0510.
L-Cysteine => [Enzyme]-S-sulfanylcysteine. [Enzyme]-cysteine + L-Cysteine <=> [Enzyme]-S-sulfanylcysteine + L-Alanine (R07460, EC 2.8.1.7). Catalysed by cysteine desulfurase: Saut_2086.
Reduced FMN => Dimethylbenzimidazole. Reduced FMN + Oxygen <=> Dimethylbenzimidazole + D-Erythrose 4-phosphate + H2O (R09083, EC 1.13.11.79). Catalysed by 5,6-dimethylbenzimidazole synthase: Saut_0152.
THF-polyglutamate <=> THF-polyglutamate. ATP + THF-polyglutamate(n) + L-Glutamate <=> ADP + Orthophosphate + THF-polyglutamate(n+1) (R04241, EC 6.3.2.17). Catalysed by dihydrofolate synthase / folylpolyglutamate synthase: Saut_0590.

Other genes on the map:
Saut_0712: 2-amino-4-hydroxy-6-hydroxymethyldihydropteridin epyrophosphokinase [K00950; EC 2.7.6.3]

Modules complete in this genome:
Adenine ribonucleotide biosynthesis, IMP => ADP,ATP (M00049)
Pyrimidine ribonucleotide biosynthesis, UMP => UDP/UTP,CDP/CTP (M00052)
NAD biosynthesis, aspartate => quinolinate => NAD (M00115)
Pantothenate biosynthesis, valine/L-aspartate => pantothenate (M00119)
Coenzyme A biosynthesis, pantothenate => CoA (M00120)
Heme biosynthesis, plants and bacteria, glutamate => heme (M00121)
Biotin biosynthesis, pimeloyl-ACP/CoA => biotin (M00123)
Molybdenum cofactor biosynthesis, GTP => molybdenum cofactor (M00880)
Menaquinone biosynthesis, modified futalosine pathway (M00931)
